Pathway: Metabolic pathways - Thiomicrorhabdus xiamenensis (part 1 of 5)
KEGG pathway txa01100
Organism: Thiomicrorhabdus xiamenensis (Prokaryotes > Bacteria > other Gammaproteobacteria > Thiomicrorhabdus)
Projected from a reference pathway through KEGG orthologs, so not all of it need apply to this organism.
Class: Pathway map

## Fatty acid biosynthesis, elongation (module M00083, complete in this genome)
1. Acetyl-[acyl-carrier protein] + Malonyl-[acyl-carrier protein] <=> Acetoacetyl-[acp]. Acetyl-[acyl-carrier protein] + Malonyl-[acyl-carrier protein] <=> Acetoacetyl-[acp] + CO2 + Acyl-carrier protein (R04355, EC 2.3.1.179, 2.3.1.41). Catalysed by 3-oxoacyl-[acyl-carrier-protein] synthase I: fabB (HQN79_01550); 3-oxoacyl-[acyl-carrier-protein] synthase II: fabF (HQN79_04750).
2. Acetoacetyl-[acp] <=> (3R)-3-Hydroxybutanoyl-[acyl-carrier protein]. (3R)-3-Hydroxybutanoyl-[acyl-carrier protein] + NADP+ <=> Acetoacetyl-[acp] + NADPH + H+ (R04533, EC 1.1.1.100). Catalysed by 3-oxoacyl-[acyl-carrier protein] reductase: fabG (HQN79_04740).
3. (3R)-3-Hydroxybutanoyl-[acyl-carrier protein] <=> But-2-enoyl-[acyl-carrier protein]. (3R)-3-Hydroxybutanoyl-[acyl-carrier protein] <=> But-2-enoyl-[acyl-carrier protein] + H2O (R04428, EC 4.2.1.59). Catalysed by 3-hydroxyacyl-[acyl-carrier protein] dehydratase / trans-2-decenoyl-[acyl-carrier protein] isomerase: fabA (HQN79_01545); 3-hydroxyacyl-[acyl-carrier-protein] dehydratase: fabZ (HQN79_06455).
4. But-2-enoyl-[acyl-carrier protein] <=> Butyryl-[acp]. Butyryl-[acp] + NAD+ <=> But-2-enoyl-[acyl-carrier protein] + NADH + H+ (R04429, EC 1.3.1.9). Catalysed by enoyl-[acyl-carrier protein] reductase I: HQN79_05855. Alternatively: Butyryl-[acp] + NADP+ <=> But-2-enoyl-[acyl-carrier protein] + NADPH + H+ (R04430, EC 1.3.1.10). Catalysed by enoyl-[acyl-carrier protein] reductase I: HQN79_05855.
5. Butyryl-[acp] + Malonyl-[acyl-carrier protein] <=> 3-Oxohexanoyl-[acp]. Butyryl-[acp] + Malonyl-[acyl-carrier protein] <=> 3-Oxohexanoyl-[acp] + CO2 + Acyl-carrier protein (R04952, EC 2.3.1.179, 2.3.1.41). Catalysed by 3-oxoacyl-[acyl-carrier-protein] synthase I: fabB; 3-oxoacyl-[acyl-carrier-protein] synthase II: fabF.
6. 3-Oxohexanoyl-[acp] <=> (3R)-3-Hydroxyhexanoyl-[acyl-carrier protein]. (3R)-3-Hydroxyhexanoyl-[acyl-carrier protein] + NADP+ <=> 3-Oxohexanoyl-[acp] + NADPH + H+ (R04953, EC 1.1.1.100). Catalysed by 3-oxoacyl-[acyl-carrier protein] reductase: fabG.
7. (3R)-3-Hydroxyhexanoyl-[acyl-carrier protein] <=> trans-Hex-2-enoyl-[acp]. (3R)-3-Hydroxyhexanoyl-[acyl-carrier protein] <=> trans-Hex-2-enoyl-[acp] + H2O (R04954, EC 4.2.1.59). Catalysed by 3-hydroxyacyl-[acyl-carrier protein] dehydratase / trans-2-decenoyl-[acyl-carrier protein] isomerase: fabA; 3-hydroxyacyl-[acyl-carrier-protein] dehydratase: fabZ.
8. trans-Hex-2-enoyl-[acp] <=> Hexanoyl-[acp]. Hexanoyl-[acp] + NAD+ <=> trans-Hex-2-enoyl-[acp] + NADH + H+ (R04955, EC 1.3.1.9). Catalysed by enoyl-[acyl-carrier protein] reductase I: HQN79_05855. Alternatively: Hexanoyl-[acp] + NADP+ <=> trans-Hex-2-enoyl-[acp] + NADPH + H+ (R04956, EC 1.3.1.10). Catalysed by enoyl-[acyl-carrier protein] reductase I: HQN79_05855.
9. Hexanoyl-[acp] + Malonyl-[acyl-carrier protein] <=> 3-Oxooctanoyl-[acp]. Hexanoyl-[acp] + Malonyl-[acyl-carrier protein] <=> 3-Oxooctanoyl-[acp] + CO2 + Acyl-carrier protein (R04957, EC 2.3.1.179, 2.3.1.41). Catalysed by 3-oxoacyl-[acyl-carrier-protein] synthase I: fabB; 3-oxoacyl-[acyl-carrier-protein] synthase II: fabF.
10. 3-Oxooctanoyl-[acp] <=> (3R)-3-Hydroxyoctanoyl-[acyl-carrier protein]. (3R)-3-Hydroxyoctanoyl-[acyl-carrier protein] + NADP+ <=> 3-Oxooctanoyl-[acp] + NADPH + H+ (R04536, EC 1.1.1.100). Catalysed by 3-oxoacyl-[acyl-carrier protein] reductase: fabG.
11. (3R)-3-Hydroxyoctanoyl-[acyl-carrier protein] <=> trans-Oct-2-enoyl-[acp]. (3R)-3-Hydroxyoctanoyl-[acyl-carrier protein] <=> trans-Oct-2-enoyl-[acp] + H2O (R04537, EC 4.2.1.59). Catalysed by 3-hydroxyacyl-[acyl-carrier protein] dehydratase / trans-2-decenoyl-[acyl-carrier protein] isomerase: fabA; 3-hydroxyacyl-[acyl-carrier-protein] dehydratase: fabZ.
12. trans-Oct-2-enoyl-[acp] <=> Octanoyl-[acp]. Octanoyl-[acp] + NAD+ <=> trans-Oct-2-enoyl-[acp] + NADH + H+ (R04958, EC 1.3.1.9). Catalysed by enoyl-[acyl-carrier protein] reductase I: HQN79_05855. Alternatively: Octanoyl-[acp] + NADP+ <=> trans-Oct-2-enoyl-[acp] + NADPH + H+ (R04959, EC 1.3.1.10). Catalysed by enoyl-[acyl-carrier protein] reductase I: HQN79_05855.
13. Octanoyl-[acp] + Malonyl-[acyl-carrier protein] <=> 3-Oxodecanoyl-[acp]. Octanoyl-[acp] + Malonyl-[acyl-carrier protein] <=> 3-Oxodecanoyl-[acp] + CO2 + Acyl-carrier protein (R04960, EC 2.3.1.179, 2.3.1.41). Catalysed by 3-oxoacyl-[acyl-carrier-protein] synthase I: fabB; 3-oxoacyl-[acyl-carrier-protein] synthase II: fabF.
14. 3-Oxodecanoyl-[acp] <=> (3R)-3-Hydroxydecanoyl-[acyl-carrier protein]. (3R)-3-Hydroxydecanoyl-[acyl-carrier protein] + NADP+ <=> 3-Oxodecanoyl-[acp] + NADPH (R04534, EC 1.1.1.100). Catalysed by 3-oxoacyl-[acyl-carrier protein] reductase: fabG.
15. (3R)-3-Hydroxydecanoyl-[acyl-carrier protein] <=> trans-Dec-2-enoyl-[acp]. (3R)-3-Hydroxydecanoyl-[acyl-carrier protein] <=> trans-Dec-2-enoyl-[acp] + H2O (R04535, EC 4.2.1.59). Catalysed by 3-hydroxyacyl-[acyl-carrier protein] dehydratase / trans-2-decenoyl-[acyl-carrier protein] isomerase: fabA; 3-hydroxyacyl-[acyl-carrier-protein] dehydratase: fabZ.
16. trans-Dec-2-enoyl-[acp] <=> Decanoyl-[acp]. Decanoyl-[acp] + NAD+ <=> trans-Dec-2-enoyl-[acp] + NADH + H+ (R04961, EC 1.3.1.9). Catalysed by enoyl-[acyl-carrier protein] reductase I: HQN79_05855. Alternatively: Decanoyl-[acp] + NADP+ <=> trans-Dec-2-enoyl-[acp] + NADPH + H+ (R04962, EC 1.3.1.10). Catalysed by enoyl-[acyl-carrier protein] reductase I: HQN79_05855.
17. Decanoyl-[acp] + Malonyl-[acyl-carrier protein] <=> 3-Oxododecanoyl-[acp]. Decanoyl-[acp] + Malonyl-[acyl-carrier protein] <=> 3-Oxododecanoyl-[acp] + CO2 + Acyl-carrier protein (R04963, EC 2.3.1.179, 2.3.1.41). Catalysed by 3-oxoacyl-[acyl-carrier-protein] synthase I: fabB; 3-oxoacyl-[acyl-carrier-protein] synthase II: fabF.
18. 3-Oxododecanoyl-[acp] <=> (3R)-3-Hydroxydodecanoyl-[acyl-carrier protein]. (3R)-3-Hydroxydodecanoyl-[acyl-carrier protein] + NADP+ <=> 3-Oxododecanoyl-[acp] + NADPH + H+ (R04964, EC 1.1.1.100). Catalysed by 3-oxoacyl-[acyl-carrier protein] reductase: fabG.
19. (3R)-3-Hydroxydodecanoyl-[acyl-carrier protein] <=> trans-Dodec-2-enoyl-[acp]. (3R)-3-Hydroxydodecanoyl-[acyl-carrier protein] <=> trans-Dodec-2-enoyl-[acp] + H2O (R04965, EC 4.2.1.59). Catalysed by 3-hydroxyacyl-[acyl-carrier protein] dehydratase / trans-2-decenoyl-[acyl-carrier protein] isomerase: fabA; 3-hydroxyacyl-[acyl-carrier-protein] dehydratase: fabZ.
20. trans-Dodec-2-enoyl-[acp] <=> Dodecanoyl-[acyl-carrier protein]. Dodecanoyl-[acyl-carrier protein] + NAD+ <=> trans-Dodec-2-enoyl-[acp] + NADH + H+ (R04724, EC 1.3.1.9). Catalysed by enoyl-[acyl-carrier protein] reductase I: HQN79_05855. Alternatively: Dodecanoyl-[acyl-carrier protein] + NADP+ <=> trans-Dodec-2-enoyl-[acp] + NADPH + H+ (R04725, EC 1.3.1.10). Catalysed by enoyl-[acyl-carrier protein] reductase I: HQN79_05855.
21. Dodecanoyl-[acyl-carrier protein] + Malonyl-[acyl-carrier protein] <=> 3-Oxotetradecanoyl-[acp]. Dodecanoyl-[acyl-carrier protein] + Malonyl-[acyl-carrier protein] <=> 3-Oxotetradecanoyl-[acp] + CO2 + Acyl-carrier protein (R04726, EC 2.3.1.179, 2.3.1.41). Catalysed by 3-oxoacyl-[acyl-carrier-protein] synthase I: fabB; 3-oxoacyl-[acyl-carrier-protein] synthase II: fabF.
22. 3-Oxotetradecanoyl-[acp] <=> (3R)-3-Hydroxytetradecanoyl-[acyl-carrier protein]. (3R)-3-Hydroxytetradecanoyl-[acyl-carrier protein] + NADP+ <=> 3-Oxotetradecanoyl-[acp] + NADPH + H+ (R04566, EC 1.1.1.100). Catalysed by 3-oxoacyl-[acyl-carrier protein] reductase: fabG.
23. (3R)-3-Hydroxytetradecanoyl-[acyl-carrier protein] <=> trans-Tetradec-2-enoyl-[acp]. (3R)-3-Hydroxytetradecanoyl-[acyl-carrier protein] <=> trans-Tetradec-2-enoyl-[acp] + H2O (R04568, EC 4.2.1.59). Catalysed by 3-hydroxyacyl-[acyl-carrier protein] dehydratase / trans-2-decenoyl-[acyl-carrier protein] isomerase: fabA; 3-hydroxyacyl-[acyl-carrier-protein] dehydratase: fabZ.
24. trans-Tetradec-2-enoyl-[acp] <=> Tetradecanoyl-[acp]. Tetradecanoyl-[acp] + NAD+ <=> trans-Tetradec-2-enoyl-[acp] + NADH + H+ (R04966, EC 1.3.1.9). Catalysed by enoyl-[acyl-carrier protein] reductase I: HQN79_05855. Alternatively: Tetradecanoyl-[acp] + NADP+ <=> trans-Tetradec-2-enoyl-[acp] + NADPH + H+ (R04967, EC 1.3.1.10). Catalysed by enoyl-[acyl-carrier protein] reductase I: HQN79_05855.
25. Tetradecanoyl-[acp] + Malonyl-[acyl-carrier protein] <=> 3-Oxohexadecanoyl-[acp]. Tetradecanoyl-[acp] + Malonyl-[acyl-carrier protein] <=> 3-Oxohexadecanoyl-[acp] + CO2 + Acyl-carrier protein (R04968, EC 2.3.1.179, 2.3.1.41). Catalysed by 3-oxoacyl-[acyl-carrier-protein] synthase I: fabB; 3-oxoacyl-[acyl-carrier-protein] synthase II: fabF.
26. 3-Oxohexadecanoyl-[acp] <=> (3R)-3-Hydroxypalmitoyl-[acyl-carrier protein]. (3R)-3-Hydroxypalmitoyl-[acyl-carrier protein] + NADP+ <=> 3-Oxohexadecanoyl-[acp] + NADPH + H+ (R04543, EC 1.1.1.100). Catalysed by 3-oxoacyl-[acyl-carrier protein] reductase: fabG.
27. (3R)-3-Hydroxypalmitoyl-[acyl-carrier protein] <=> trans-Hexadec-2-enoyl-[acp]. (3R)-3-Hydroxypalmitoyl-[acyl-carrier protein] <=> trans-Hexadec-2-enoyl-[acp] + H2O (R04544, EC 4.2.1.59). Catalysed by 3-hydroxyacyl-[acyl-carrier protein] dehydratase / trans-2-decenoyl-[acyl-carrier protein] isomerase: fabA; 3-hydroxyacyl-[acyl-carrier-protein] dehydratase: fabZ.
28. trans-Hexadec-2-enoyl-[acp] <=> Hexadecanoyl-[acp]. Hexadecanoyl-[acp] + NAD+ <=> trans-Hexadec-2-enoyl-[acp] + NADH + H+ (R04969, EC 1.3.1.9). Catalysed by enoyl-[acyl-carrier protein] reductase I: HQN79_05855. Alternatively: Hexadecanoyl-[acp] + NADP+ <=> trans-Hexadec-2-enoyl-[acp] + NADPH + H+ (R04970, EC 1.3.1.10). Catalysed by enoyl-[acyl-carrier protein] reductase I: HQN79_05855.

## De novo purine biosynthesis, PRPP + glutamine => IMP (module M00048, complete in this genome)
1. 5-Phospho-alpha-D-ribose 1-diphosphate + L-Glutamine <=> 5-Phosphoribosylamine. 5-Phosphoribosylamine + Diphosphate + L-Glutamate <=> L-Glutamine + 5-Phospho-alpha-D-ribose 1-diphosphate + H2O (R01072, EC 2.4.2.14). Catalysed by amidophosphoribosyltransferase: purF (HQN79_04405).
2. 5-Phosphoribosylamine <=> 5'-Phosphoribosylglycinamide. ATP + 5-Phosphoribosylamine + Glycine <=> ADP + Orthophosphate + 5'-Phosphoribosylglycinamide (R04144, EC 6.3.4.13). Catalysed by phosphoribosylamine---glycine ligase: purD (HQN79_02820).
3. 5'-Phosphoribosylglycinamide <=> 5'-Phosphoribosyl-N-formylglycinamide. 10-Formyltetrahydrofolate + 5'-Phosphoribosylglycinamide <=> Tetrahydrofolate + 5'-Phosphoribosyl-N-formylglycinamide (R04325, EC 2.1.2.2). Catalysed by phosphoribosylglycinamide formyltransferase 1: purN (HQN79_07725). Alternatively: Formate + ATP + 5'-Phosphoribosylglycinamide <=> ADP + Orthophosphate + 5'-Phosphoribosyl-N-formylglycinamide (R06974, EC 6.3.1.21). Catalysed by phosphoribosylglycinamide formyltransferase 2: purT (HQN79_11640).
4. 5'-Phosphoribosyl-N-formylglycinamide <=> 2-(Formamido)-N1-(5'-phosphoribosyl)acetamidine. ATP + 5'-Phosphoribosyl-N-formylglycinamide + L-Glutamine + H2O <=> ADP + Orthophosphate + 2-(Formamido)-N1-(5'-phosphoribosyl)acetamidine + L-Glutamate (R04463, EC 6.3.5.3). Catalysed by phosphoribosylformylglycinamidine synthase: purL (HQN79_07560).
5. 2-(Formamido)-N1-(5'-phosphoribosyl)acetamidine <=> Aminoimidazole ribotide. ATP + 2-(Formamido)-N1-(5'-phosphoribosyl)acetamidine <=> ADP + Orthophosphate + Aminoimidazole ribotide (R04208, EC 6.3.3.1). Catalysed by phosphoribosylformylglycinamidine cyclo-ligase: purM (HQN79_07720).
6. Aminoimidazole ribotide <=> 5-Carboxyamino-1-(5-phospho-D-ribosyl)imidazole. ATP + Aminoimidazole ribotide + HCO3- <=> ADP + Orthophosphate + 5-Carboxyamino-1-(5-phospho-D-ribosyl)imidazole (R07404, EC 6.3.4.18). Catalysed by 5-(carboxyamino)imidazole ribonucleotide synthase: HQN79_02490.
7. 5-Carboxyamino-1-(5-phospho-D-ribosyl)imidazole <=> 1-(5-Phospho-D-ribosyl)-5-amino-4-imidazolecarboxylate (R07405, EC 5.4.99.18). Catalysed by 5-(carboxyamino)imidazole ribonucleotide mutase: purE (HQN79_02485).
8. 1-(5-Phospho-D-ribosyl)-5-amino-4-imidazolecarboxylate <=> 1-(5'-Phosphoribosyl)-5-amino-4-(N-succinocarboxamide)-imidazole. ATP + 1-(5-Phospho-D-ribosyl)-5-amino-4-imidazolecarboxylate + L-Aspartate <=> ADP + Orthophosphate + 1-(5'-Phosphoribosyl)-5-amino-4-(N-succinocarboxamide)-imidazole (R04591, EC 6.3.2.6). Catalysed by phosphoribosylaminoimidazole-succinocarboxamide synthase: HQN79_10750.
9. 1-(5'-Phosphoribosyl)-5-amino-4-(N-succinocarboxamide)-imidazole <=> 1-(5'-Phosphoribosyl)-5-amino-4-imidazolecarboxamide. 1-(5'-Phosphoribosyl)-5-amino-4-(N-succinocarboxamide)-imidazole <=> Fumarate + 1-(5'-Phosphoribosyl)-5-amino-4-imidazolecarboxamide (R04559, EC 4.3.2.2). Catalysed by adenylosuccinate lyase: purB (HQN79_05770).
10. 1-(5'-Phosphoribosyl)-5-amino-4-imidazolecarboxamide <=> 1-(5'-Phosphoribosyl)-5-formamido-4-imidazolecarboxamide. 10-Formyltetrahydrofolate + 1-(5'-Phosphoribosyl)-5-amino-4-imidazolecarboxamide <=> Tetrahydrofolate + 1-(5'-Phosphoribosyl)-5-formamido-4-imidazolecarboxamide (R04560, EC 2.1.2.3). Catalysed by phosphoribosylaminoimidazolecarboxamide formyltransferase / IMP cyclohydrolase: purH (HQN79_02825).
11. 1-(5'-Phosphoribosyl)-5-formamido-4-imidazolecarboxamide <=> IMP. IMP + H2O <=> 1-(5'-Phosphoribosyl)-5-formamido-4-imidazolecarboxamide (R01127, EC 3.5.4.10). Catalysed by phosphoribosylaminoimidazolecarboxamide formyltransferase / IMP cyclohydrolase: purH.

## Heme biosynthesis, plants and bacteria, glutamate => heme (module M00121, complete in this genome)
1. L-Glutamate <=> L-Glutamyl-tRNA(Glu). tRNA(Glu) + L-Glutamate + ATP <=> L-Glutamyl-tRNA(Glu) + Diphosphate + AMP (R05578, EC 6.1.1.17). Catalysed by glutamyl-tRNA synthetase: gltX (HQN79_06165).
2. L-Glutamyl-tRNA(Glu) <=> (S)-4-Amino-5-oxopentanoate. L-Glutamyl-tRNA(Glu) + NADPH + H+ <=> (S)-4-Amino-5-oxopentanoate + tRNA(Glu) + NADP+ (R04109, EC 1.2.1.70). Catalysed by glutamyl-tRNA reductase: HQN79_10285.
3. (S)-4-Amino-5-oxopentanoate <=> 5-Aminolevulinate. 5-Aminolevulinate <=> (S)-4-Amino-5-oxopentanoate (R02272, EC 5.4.3.8). Catalysed by glutamate-1-semialdehyde 2,1-aminomutase: hemL (HQN79_07780).
4. 5-Aminolevulinate <=> Porphobilinogen. 2 5-Aminolevulinate <=> Porphobilinogen + 2 H2O (R00036, EC 4.2.1.24). Catalysed by porphobilinogen synthase: hemB (HQN79_00760).
5. Porphobilinogen <=> Hydroxymethylbilane. 4 Porphobilinogen + H2O <=> Hydroxymethylbilane + 4 Ammonia (R00084, EC 2.5.1.61). Catalysed by hydroxymethylbilane synthase: hemC (HQN79_00630).
6. Hydroxymethylbilane <=> Uroporphyrinogen III. Hydroxymethylbilane <=> Uroporphyrinogen III + H2O (R03165, EC 4.2.1.75). Catalysed by uroporphyrinogen-III synthase: HQN79_00635.
7. Uroporphyrinogen III <=> Coproporphyrinogen III. Uroporphyrinogen III <=> Coproporphyrinogen III + 4 CO2 (R03197, EC 4.1.1.37). Catalysed by uroporphyrinogen decarboxylase: hemE (HQN79_11180).
8. Coproporphyrinogen III <=> Protoporphyrinogen IX. Coproporphyrinogen III + Oxygen <=> Protoporphyrinogen IX + 2 CO2 + 2 H2O (R03220, EC 1.3.3.3). Catalysed by coproporphyrinogen III oxidase: hemF (HQN79_00080). Alternatively: Coproporphyrinogen III + 2 S-Adenosyl-L-methionine <=> Protoporphyrinogen IX + 2 CO2 + 2 L-Methionine + 2 5'-Deoxyadenosine (R06895, EC 1.3.98.3). Catalysed by oxygen-independent coproporphyrinogen III oxidase: hemN (HQN79_02790).
9. Protoporphyrinogen IX <=> Protoporphyrin. Protoporphyrinogen IX + 3 Quinone <=> Protoporphyrin + 3 Hydroquinone (R09489, EC 1.3.5.3). Catalysed by menaquinone-dependent protoporphyrinogen oxidase: hemG (HQN79_01145). Alternatively: Protoporphyrinogen IX + 3 Acceptor <=> Protoporphyrin + 3 Reduced acceptor (R12605, EC 1.3.99.-). Catalysed by protoporphyrinogen IX oxidase: HQN79_06820.
10. Protoporphyrin <=> Heme. Protoporphyrin + Fe2+ <=> Heme + 2 H+ (R00310, EC 4.98.1.1). Catalysed by protoporphyrin/coproporphyrin ferrochelatase: HQN79_02240.

## Valine/isoleucine biosynthesis, pyruvate => valine / 2-oxobutanoate => isoleucine (module M00019, complete in this genome)
1. Pyruvate <=> (S)-2-Acetolactate. (S)-2-Acetolactate + CO2 <=> 2 Pyruvate (R00226, EC 2.2.1.6). Catalysed by acetolactate synthase I/II/III large subunit: HQN79_00140, HQN79_02745, HQN79_03955; acetolactate synthase I/III small subunit: ilvN (HQN79_03960).
2. (S)-2-Acetolactate <=> 3-Hydroxy-3-methyl-2-oxobutanoic acid (R05071, EC 1.1.1.86). Catalysed by ketol-acid reductoisomerase: ilvC (HQN79_03965).
3. 3-Hydroxy-3-methyl-2-oxobutanoic acid => (R)-2,3-Dihydroxy-3-methylbutanoate. (R)-2,3-Dihydroxy-3-methylbutanoate + NADP+ <=> 3-Hydroxy-3-methyl-2-oxobutanoic acid + NADPH + H+ (R04440, EC 1.1.1.86). Catalysed by ketol-acid reductoisomerase: ilvC.
- Alternative to steps 2-3: (S)-2-Acetolactate => (R)-2,3-Dihydroxy-3-methylbutanoate. (R)-2,3-Dihydroxy-3-methylbutanoate + NADP+ <=> (S)-2-Acetolactate + NADPH + H+ (R04439, EC 1.1.1.86). Catalysed by ketol-acid reductoisomerase: ilvC.
4. (R)-2,3-Dihydroxy-3-methylbutanoate <=> 3-Methyl-2-oxobutanoic acid. (R)-2,3-Dihydroxy-3-methylbutanoate <=> 3-Methyl-2-oxobutanoic acid + H2O (R04441, EC 4.2.1.9). Catalysed by dihydroxy-acid dehydratase: ilvD (HQN79_03790).
5. 3-Methyl-2-oxobutanoic acid <=> L-Valine. L-Valine + 2-Oxoglutarate <=> 3-Methyl-2-oxobutanoic acid + L-Glutamate (R01214, EC 2.6.1.42). Catalysed by branched-chain amino acid aminotransferase: HQN79_03105.
6. New starting compound: 2-Oxobutanoate <=> (S)-2-Aceto-2-hydroxybutanoate. Pyruvate + 2-Oxobutanoate <=> (S)-2-Aceto-2-hydroxybutanoate + CO2 (R08648, EC 2.2.1.6). Catalysed by acetolactate synthase I/II/III large subunit: HQN79_00140, HQN79_02745, HQN79_03955; acetolactate synthase I/III small subunit: ilvN.
7. (S)-2-Aceto-2-hydroxybutanoate <=> (R)-3-Hydroxy-3-methyl-2-oxopentanoate (R05069, EC 1.1.1.86). Catalysed by ketol-acid reductoisomerase: ilvC.
8. (R)-3-Hydroxy-3-methyl-2-oxopentanoate => (R)-2,3-Dihydroxy-3-methylpentanoate. (R)-2,3-Dihydroxy-3-methylpentanoate + NADP+ <=> (R)-3-Hydroxy-3-methyl-2-oxopentanoate + NADPH + H+ (R05068, EC 1.1.1.86). Catalysed by ketol-acid reductoisomerase: ilvC.
9. (R)-2,3-Dihydroxy-3-methylpentanoate <=> (S)-3-Methyl-2-oxopentanoic acid. (R)-2,3-Dihydroxy-3-methylpentanoate <=> (S)-3-Methyl-2-oxopentanoic acid + H2O (R05070, EC 4.2.1.9). Catalysed by dihydroxy-acid dehydratase: ilvD.
10. (S)-3-Methyl-2-oxopentanoic acid <=> L-Isoleucine. L-Isoleucine + 2-Oxoglutarate <=> (S)-3-Methyl-2-oxopentanoic acid + L-Glutamate (R02199, EC 2.6.1.42). Catalysed by branched-chain amino acid aminotransferase: HQN79_03105.

## Glycolysis (Embden-Meyerhof pathway), glucose => pyruvate (module M00001, complete in this genome)
1. alpha-D-Glucose <=> alpha-D-Glucose 6-phosphate. ATP + alpha-D-Glucose <=> ADP + alpha-D-Glucose 6-phosphate (R01786, EC 2.7.1.2). Catalysed by glucokinase: glk (HQN79_03015).
2. alpha-D-Glucose 6-phosphate <=> D-Fructose 6-phosphate (R13199, EC 5.3.1.9). Catalysed by glucose-6-phosphate isomerase: pgi (HQN79_09615).
3. D-Fructose 6-phosphate <=> D-Fructose 1,6-bisphosphate. ATP + D-Fructose 6-phosphate <=> ADP + D-Fructose 1,6-bisphosphate (R00756, EC 2.7.1.11). Catalysed by ATP-dependent phosphofructokinase / diphosphate-dependent phosphofructokinase: HQN79_07830.
4. D-Fructose 1,6-bisphosphate <=> Glycerone phosphate + D-Glyceraldehyde 3-phosphate (R01068, EC 4.1.2.13). Catalysed by fructose-bisphosphate aldolase, class II: HQN79_10840.
5. Glycerone phosphate <=> D-Glyceraldehyde 3-phosphate. D-Glyceraldehyde 3-phosphate <=> Glycerone phosphate (R01015, EC 5.3.1.1). Catalysed by triosephosphate isomerase (TIM): HQN79_04440.
6. D-Glyceraldehyde 3-phosphate <=> 3-Phospho-D-glyceroyl phosphate. D-Glyceraldehyde 3-phosphate + Orthophosphate + NAD+ <=> 3-Phospho-D-glyceroyl phosphate + NADH + H+ (R01061, EC 1.2.1.12). Catalysed by glyceraldehyde 3-phosphate dehydrogenase (phosphorylating): gap (HQN79_10855).
7. 3-Phospho-D-glyceroyl phosphate <=> 3-Phospho-D-glycerate. ATP + 3-Phospho-D-glycerate <=> ADP + 3-Phospho-D-glyceroyl phosphate (R01512, EC 2.7.2.3). Catalysed by phosphoglycerate kinase: HQN79_10850.
8. 3-Phospho-D-glycerate <=> 2-Phospho-D-glycerate. 2-Phospho-D-glycerate <=> 3-Phospho-D-glycerate (R01518, EC 5.4.2.11, 5.4.2.12). Catalysed by 2,3-bisphosphoglycerate-dependent phosphoglycerate mutase: HQN79_09915; 2,3-bisphosphoglycerate-independent phosphoglycerate mutase: HQN79_01465.
9. 2-Phospho-D-glycerate <=> Phosphoenolpyruvate. 2-Phospho-D-glycerate <=> Phosphoenolpyruvate + H2O (R00658, EC 4.2.1.11). Catalysed by enolase 1/2/3: eno (HQN79_06295).
10. Phosphoenolpyruvate <=> Pyruvate. ATP + Pyruvate <=> ADP + Phosphoenolpyruvate (R00200, EC 2.7.1.40). Catalysed by pyruvate kinase: pyk (HQN79_10845), HQN79_11630.

## Lysine biosynthesis, succinyl-DAP pathway, aspartate => lysine (module M00016, complete in this genome)
1. L-Aspartate <=> 4-Phospho-L-aspartate. ATP + L-Aspartate <=> ADP + 4-Phospho-L-aspartate (R00480, EC 2.7.2.4). Catalysed by aspartate kinase: HQN79_09905.
2. 4-Phospho-L-aspartate <=> L-Aspartate 4-semialdehyde. L-Aspartate 4-semialdehyde + Orthophosphate + NADP+ <=> 4-Phospho-L-aspartate + NADPH + H+ (R02291, EC 1.2.1.11). Catalysed by aspartate-semialdehyde dehydrogenase: HQN79_04365.
3. L-Aspartate 4-semialdehyde <=> (2S,4S)-4-Hydroxy-2,3,4,5-tetrahydrodipicolinate. L-Aspartate 4-semialdehyde + Pyruvate <=> (2S,4S)-4-Hydroxy-2,3,4,5-tetrahydrodipicolinate + H2O (R10147, EC 4.3.3.7). Catalysed by 4-hydroxy-tetrahydrodipicolinate synthase: HQN79_07570.
4. (2S,4S)-4-Hydroxy-2,3,4,5-tetrahydrodipicolinate <=> 2,3,4,5-Tetrahydrodipicolinate. 2,3,4,5-Tetrahydrodipicolinate + NAD+ + H2O <=> (2S,4S)-4-Hydroxy-2,3,4,5-tetrahydrodipicolinate + NADH + H+ (R04198, EC 1.17.1.8). Catalysed by 4-hydroxy-tetrahydrodipicolinate reductase: dapB (HQN79_05040). Alternatively: 2,3,4,5-Tetrahydrodipicolinate + NADP+ + H2O <=> (2S,4S)-4-Hydroxy-2,3,4,5-tetrahydrodipicolinate + NADPH + H+ (R04199, EC 1.17.1.8). Catalysed by 4-hydroxy-tetrahydrodipicolinate reductase: dapB.
5. 2,3,4,5-Tetrahydrodipicolinate <=> N-Succinyl-2-L-amino-6-oxoheptanedioate. Succinyl-CoA + 2,3,4,5-Tetrahydrodipicolinate + H2O <=> CoA + N-Succinyl-2-L-amino-6-oxoheptanedioate (R04365, EC 2.3.1.117). Catalysed by 2,3,4,5-tetrahydropyridine-2,6-dicarboxylate N-succinyltransferase: HQN79_06525.
6. N-Succinyl-2-L-amino-6-oxoheptanedioate <=> N-Succinyl-LL-2,6-diaminoheptanedioate. N-Succinyl-LL-2,6-diaminoheptanedioate + 2-Oxoglutarate <=> N-Succinyl-2-L-amino-6-oxoheptanedioate + L-Glutamate (R04475, EC 2.6.1.17). Catalysed by acetylornithine/N-succinyldiaminopimelate aminotransferase: HQN79_03100.
7. N-Succinyl-LL-2,6-diaminoheptanedioate <=> LL-2,6-Diaminoheptanedioate. N-Succinyl-LL-2,6-diaminoheptanedioate + H2O <=> Succinate + LL-2,6-Diaminoheptanedioate (R02734, EC 3.5.1.18). Catalysed by succinyl-diaminopimelate desuccinylase: dapE (HQN79_06535).
8. LL-2,6-Diaminoheptanedioate <=> meso-2,6-Diaminoheptanedioate (R02735, EC 5.1.1.7). Catalysed by diaminopimelate epimerase: dapF (HQN79_10065).
9. meso-2,6-Diaminoheptanedioate <=> L-Lysine. meso-2,6-Diaminoheptanedioate <=> L-Lysine + CO2 (R00451, EC 4.1.1.20). Catalysed by diaminopimelate decarboxylase: lysA (HQN79_02335).

## Cobalamin biosynthesis, cobyrinate a,c-diamide => cobalamin (module M00122, complete in this genome)
1. Cob(II)yrinate a,c diamide <=> Adenosyl cobyrinate a,c diamide. 2 ATP + 2 Cob(II)yrinate a,c diamide + [Reduced NADPH---hemoprotein reductase] <=> 2 Triphosphate + 2 Adenosyl cobyrinate a,c diamide + [Oxidized NADPH---hemoprotein reductase] (R12184, EC 2.5.1.17). Catalysed by cob(I)alamin adenosyltransferase: cobO (HQN79_05310).
2. Adenosyl cobyrinate a,c diamide <=> Adenosyl cobyrinate hexaamide. Adenosyl cobyrinate a,c diamide + 4 L-Glutamine + 4 ATP + 4 H2O <=> Adenosyl cobyrinate hexaamide + 4 L-Glutamate + 4 Orthophosphate + 4 ADP (R05225, EC 6.3.5.10). Catalysed by adenosylcobyric acid synthase: HQN79_05330.
3. Adenosyl cobyrinate hexaamide <=> Adenosyl cobinamide. ATP + Adenosyl cobyrinate hexaamide + (R)-1-Aminopropan-2-ol <=> ADP + Orthophosphate + Adenosyl cobinamide (R07302, EC 6.3.1.10). Catalysed by adenosylcobinamide-phosphate synthase: cobD (HQN79_05300).
4. Adenosyl cobinamide <=> Adenosyl cobinamide phosphate. Adenosyl cobinamide + ATP <=> Adenosyl cobinamide phosphate + ADP (R05221, EC 2.7.1.156). Catalysed by adenosylcobinamide kinase / adenosylcobinamide-phosphate guanylyltransferase: cobU (HQN79_05225). Alternatively: Adenosyl cobinamide + GTP <=> Adenosyl cobinamide phosphate + GDP (R06558, EC 2.7.1.156). Catalysed by adenosylcobinamide kinase / adenosylcobinamide-phosphate guanylyltransferase: cobU.
- Alternative to steps 3-4: Adenosyl cobyrinate hexaamide <=> Adenosyl cobinamide phosphate. Adenosyl cobyrinate hexaamide + D-1-Aminopropan-2-ol O-phosphate + ATP <=> Adenosyl cobinamide phosphate + ADP + Orthophosphate (R06529, EC 6.3.1.10). Catalysed by adenosylcobinamide-phosphate synthase: cobD.
5. Adenosyl cobinamide phosphate <=> Adenosine-GDP-cobinamide. Adenosyl cobinamide phosphate + GTP <=> Adenosine-GDP-cobinamide + Diphosphate (R05222, EC 2.7.7.62). Catalysed by adenosylcobinamide kinase / adenosylcobinamide-phosphate guanylyltransferase: cobU.
6. New starting compound: Dimethylbenzimidazole <=> N1-(5-Phospho-alpha-D-ribosyl)-5,6-dimethylbenzimidazole. Nicotinate D-ribonucleotide + Dimethylbenzimidazole <=> Nicotinate + N1-(5-Phospho-alpha-D-ribosyl)-5,6-dimethylbenzimidazole + H+ (R04148, EC 2.4.2.21). Catalysed by nicotinate-nucleotide--dimethylbenzimidazole phosphoribosyltransferase: HQN79_05230.
7. N1-(5-Phospho-alpha-D-ribosyl)-5,6-dimethylbenzimidazole <=> alpha-Ribazole. N1-(5-Phospho-alpha-D-ribosyl)-5,6-dimethylbenzimidazole + H2O <=> alpha-Ribazole + Orthophosphate (R04594, EC 3.1.3.73). Catalysed by alpha-ribazole phosphatase: HQN79_05235.
8. Adenosine-GDP-cobinamide + alpha-Ribazole <=> Cobamide coenzyme. Cobamide coenzyme + GMP <=> Adenosine-GDP-cobinamide + alpha-Ribazole (R05223, EC 2.7.8.26). Catalysed by adenosylcobinamide-GDP ribazoletransferase: HQN79_05240.

## Pimeloyl-ACP biosynthesis, BioC-BioH pathway, malonyl-ACP => pimeloyl-ACP (module M00572, complete in this genome)
1. Malonyl-[acyl-carrier protein] <=> Malonyl-[acp] methyl ester. S-Adenosyl-L-methionine + Malonyl-[acyl-carrier protein] <=> S-Adenosyl-L-homocysteine + Malonyl-[acp] methyl ester (R09543, EC 2.1.1.197). Catalysed by malonyl-CoA O-methyltransferase: bioC (HQN79_00890).
2. Malonyl-[acp] methyl ester <=> 3-Ketoglutaryl-[acp] methyl ester. Malonyl-[acp] methyl ester + Malonyl-[acyl-carrier protein] <=> 3-Ketoglutaryl-[acp] methyl ester + CO2 + Acyl-carrier protein (R10115, EC 2.3.1.179, 2.3.1.41). Catalysed by 3-oxoacyl-[acyl-carrier-protein] synthase I: fabB; 3-oxoacyl-[acyl-carrier-protein] synthase II: fabF.
3. 3-Ketoglutaryl-[acp] methyl ester <=> 3-Hydroxyglutaryl-[acp] methyl ester. 3-Ketoglutaryl-[acp] methyl ester + NADPH + H+ <=> 3-Hydroxyglutaryl-[acp] methyl ester + NADP+ (R10116, EC 1.1.1.100). Catalysed by 3-oxoacyl-[acyl-carrier protein] reductase: fabG.
4. 3-Hydroxyglutaryl-[acp] methyl ester <=> Enoylglutaryl-[acp] methyl ester. 3-Hydroxyglutaryl-[acp] methyl ester <=> Enoylglutaryl-[acp] methyl ester + H2O (R10117, EC 4.2.1.59). Catalysed by 3-hydroxyacyl-[acyl-carrier-protein] dehydratase: fabZ.
5. Enoylglutaryl-[acp] methyl ester <=> Glutaryl-[acp] methyl ester. Enoylglutaryl-[acp] methyl ester + NADPH + H+ <=> Glutaryl-[acp] methyl ester + NADP+ (R10118, EC 1.3.1.10). Catalysed by enoyl-[acyl-carrier protein] reductase I: HQN79_05855.
6. Glutaryl-[acp] methyl ester <=> 3-Ketopimeloyl-[acp] methyl ester. Glutaryl-[acp] methyl ester + Malonyl-[acyl-carrier protein] <=> 3-Ketopimeloyl-[acp] methyl ester + CO2 + Acyl-carrier protein (R10119, EC 2.3.1.179, 2.3.1.41). Catalysed by 3-oxoacyl-[acyl-carrier-protein] synthase I: fabB; 3-oxoacyl-[acyl-carrier-protein] synthase II: fabF.
7. 3-Ketopimeloyl-[acp] methyl ester <=> 3-Hydroxypimeloyl-[acp] methyl ester. 3-Ketopimeloyl-[acp] methyl ester + NADPH + H+ <=> 3-Hydroxypimeloyl-[acp] methyl ester + NADP+ (R10120, EC 1.1.1.100). Catalysed by 3-oxoacyl-[acyl-carrier protein] reductase: fabG.
8. 3-Hydroxypimeloyl-[acp] methyl ester <=> Enoylpimeloyl-[acp] methyl ester. 3-Hydroxypimeloyl-[acp] methyl ester <=> Enoylpimeloyl-[acp] methyl ester + H2O (R10121, EC 4.2.1.59). Catalysed by 3-hydroxyacyl-[acyl-carrier-protein] dehydratase: fabZ.
9. Enoylpimeloyl-[acp] methyl ester <=> Pimeloyl-[acyl-carrier protein] methyl ester. Enoylpimeloyl-[acp] methyl ester + NADPH + H+ <=> Pimeloyl-[acyl-carrier protein] methyl ester + NADP+ (R10122, EC 1.3.1.10). Catalysed by enoyl-[acyl-carrier protein] reductase I: HQN79_05855.
10. Pimeloyl-[acyl-carrier protein] methyl ester <=> Pimeloyl-[acyl-carrier protein]. Pimeloyl-[acyl-carrier protein] methyl ester + H2O <=> Pimeloyl-[acyl-carrier protein] + Methanol (R09725, EC 3.1.1.85). Catalysed by pimeloyl-[acyl-carrier protein] methyl ester esterase: bioH (HQN79_00895).

## Histidine biosynthesis, PRPP => histidine (module M00026, complete in this genome)
1. 5-Phospho-alpha-D-ribose 1-diphosphate <=> 1-(5-Phospho-D-ribosyl)-ATP. 1-(5-Phospho-D-ribosyl)-ATP + Diphosphate <=> ATP + 5-Phospho-alpha-D-ribose 1-diphosphate (R01071, EC 2.4.2.17). Catalysed by ATP phosphoribosyltransferase: HQN79_09215; ATP phosphoribosyltransferase regulatory subunit: HQN79_05550.
2. 1-(5-Phospho-D-ribosyl)-ATP <=> Phosphoribosyl-AMP. 1-(5-Phospho-D-ribosyl)-ATP + H2O <=> Phosphoribosyl-AMP + Diphosphate (R04035, EC 3.6.1.31). Catalysed by phosphoribosyl-ATP pyrophosphohydrolase: HQN79_00980.
3. Phosphoribosyl-AMP <=> 5-(5-Phospho-D-ribosylaminoformimino)-1-(5-phosphoribosyl)-imidazole-4-carboxamide. Phosphoribosyl-AMP + H2O <=> 5-(5-Phospho-D-ribosylaminoformimino)-1-(5-phosphoribosyl)-imidazole-4-carboxamide (R04037, EC 3.5.4.19). Catalysed by phosphoribosyl-AMP cyclohydrolase: hisI (HQN79_11020).
4. 5-(5-Phospho-D-ribosylaminoformimino)-1-(5-phosphoribosyl)-imidazole-4-carboxamide <=> N-(5'-Phospho-D-1'-ribulosylformimino)-5-amino-1-(5''-phospho-D-ribosyl)-4-imidazolecarboxamide (R04640, EC 5.3.1.16). Catalysed by phosphoribosylformimino-5-aminoimidazole carboxamide ribotide isomerase: hisA (HQN79_00990).
5. N-(5'-Phospho-D-1'-ribulosylformimino)-5-amino-1-(5''-phospho-D-ribosyl)-4-imidazolecarboxamide <=> D-erythro-1-(Imidazol-4-yl)glycerol 3-phosphate. N-(5'-Phospho-D-1'-ribulosylformimino)-5-amino-1-(5''-phospho-D-ribosyl)-4-imidazolecarboxamide + L-Glutamine <=> D-erythro-1-(Imidazol-4-yl)glycerol 3-phosphate + 1-(5'-Phosphoribosyl)-5-amino-4-imidazolecarboxamide + L-Glutamate (R04558, EC 4.3.2.10). Catalysed by imidazole glycerol-phosphate synthase subunit HisF: hisF (HQN79_00985); imidazole glycerol-phosphate synthase subunit HisH: hisH (HQN79_00995).
6. D-erythro-1-(Imidazol-4-yl)glycerol 3-phosphate <=> 3-(Imidazol-4-yl)-2-oxopropyl phosphate. D-erythro-1-(Imidazol-4-yl)glycerol 3-phosphate <=> 3-(Imidazol-4-yl)-2-oxopropyl phosphate + H2O (R03457, EC 4.2.1.19). Catalysed by imidazoleglycerol-phosphate dehydratase: hisB (HQN79_01000).
7. 3-(Imidazol-4-yl)-2-oxopropyl phosphate <=> L-Histidinol phosphate. L-Histidinol phosphate + 2-Oxoglutarate <=> 3-(Imidazol-4-yl)-2-oxopropyl phosphate + L-Glutamate (R03243, EC 2.6.1.9). Catalysed by histidinol-phosphate aminotransferase: HQN79_03665, HQN79_05910.
8. L-Histidinol phosphate <=> L-Histidinol. Reaction R03013. No gene is listed for this step.
9. L-Histidinol <=> L-Histidinal. L-Histidinol + NAD+ <=> L-Histidinal + NADH + H+ (R03012, EC 1.1.1.23). Catalysed by histidinol dehydrogenase: hisD (HQN79_09210).
10. L-Histidinal <=> L-Histidine. L-Histidinal + H2O + NAD+ <=> L-Histidine + NADH + H+ (R01163, EC 1.1.1.23). Catalysed by histidinol dehydrogenase: hisD.

## Deoxyribonucleotide biosynthesis, ADP/GDP/CDP/UDP => dATP/dGTP/dCTP/dUTP (module M00053, complete in this genome)
1. ADP <=> dADP. dADP + Thioredoxin disulfide + H2O <=> Thioredoxin + ADP (R02017, EC 1.17.4.1). Catalysed by ribonucleoside-diphosphate reductase alpha chain: nrdA (HQN79_09720); ribonucleoside-diphosphate reductase beta chain: nrdB (HQN79_09910).
2. dADP <=> dATP. ATP + dADP <=> ADP + dATP (R01137, EC 2.7.4.6). Catalysed by nucleoside-diphosphate kinase: ndk (HQN79_03880).
3. New starting compound: GDP <=> dGDP. dGDP + Thioredoxin disulfide + H2O <=> GDP + Thioredoxin (R02019, EC 1.17.4.1). Catalysed by ribonucleoside-diphosphate reductase alpha chain: nrdA; ribonucleoside-diphosphate reductase beta chain: nrdB.
4. dGDP <=> dGTP. ATP + dGDP <=> ADP + dGTP (R01857, EC 2.7.4.6). Catalysed by nucleoside-diphosphate kinase: ndk.
